One subsystem of Gut microbiome atlas model msp_0007, a genome-scale metabolic model of Bacteroides ovatus (metagenomic species pangenome msp_0007): 14 reactions.
The model file names no subsystems; reactions are grouped by the subsystem or pathway that their identifiers have in BiGG, VMH, KEGG or MetaCyc, so a group may be only a fragment of its pathway.

1. rxn00735, EC 1.1.1.85
   NADH + CO2 + 2-Oxobutyrate ⇌ NAD + D-erythro-3-Methylmalate  (cytosol)

2. rxn02751
   H2O + Citraconate ⇌ D-erythro-3-Methylmalate  (cytosol)

3. L-Valine:pyruvate aminotransferase, EC 2.6.1.66
   Pyruvate + L-Valine ⇌ L-Alanine + 3-Methyl-2-oxobutanoate  (cytosol)

4. 3-Carboxy-3-hydroxy-4-methylpentanoate 3-methyl-2-oxobutanoate-lyase, EC 2.3.3.13, 4.1.3.12
   H2O + Acetyl-CoA + 3-Methyl-2-oxobutanoate → CoA + H+ + 2-Isopropylmalate  (cytosol)

5. 2-Isopropylmalate hydro-lyase, EC 4.2.1.33
   2-Isopropylmalate ⇌ H2O + 2-Isopropylmaleate  (cytosol)

6. 3-Isopropylmalate hydro-lyase, EC 4.2.1.33
   3-Isopropylmalate ⇌ H2O + 2-Isopropylmaleate  (cytosol)

7. 3-Isopropylmalate:NAD+ oxidoreductase, EC 1.1.1.85
   NAD + 3-Isopropylmalate ⇌ NADH + H+ + 2-isopropyl-3-oxosuccinate  (cytosol)

8. (R)-2,3-Dihydroxy-3-methylbutanoate:NADP+ oxidoreductase, EC 1.1.1.86
   NADPH + H+ + 2-Oxo-3-hydroxyisovalerate → NADP + 2,3-Dihydroxy-isovalerate  (cytosol)

9. rxn05109, EC 2.3.3.-, 2.3.1.182
   H2O + Pyruvate + Acetyl-CoA → CoA + H+ + D-Citramalate  (cytosol)

10. (R)-2-Methylmalate hydro-lyase, EC 4.2.1.35
   D-Citramalate ⇌ H2O + Citraconate  (cytosol)

11. 2-aceto-2-hydroxybutanoate synthase, EC 4.1.3.18
   Pyruvate + H+ + 2-Oxobutyrate → CO2 + 2-Aceto-2-hydroxybutanoate  (cytosol)

12. (S)-2-Aceto-2-hydroxybutanoate:NADP+ oxidoreductase (isomerizing), EC 1.1.1.86, 5.4.99.3
   2-Aceto-2-hydroxybutanoate ⇌ (R)-3-Hydroxy-3-methyl-2-oxopentanoate  (cytosol)

13. (R)-2,3-Dihydroxy-3-methylpentanoate:NADP+ oxidoreductase, EC 1.1.1.86
   NADPH + H+ + (R)-3-Hydroxy-3-methyl-2-oxopentanoate → NADP + 2,3-Dihydroxy-3-methylvalerate  (cytosol)

14. (R)-2,3-Dihydroxy-3-methylpentanoate hydro-lyase, EC 4.2.1.9
   2,3-Dihydroxy-3-methylvalerate → H2O + 3MOP  (cytosol)

Subsystem: Valine, leucine and isoleucine biosynthesis